A KEGG organism pathway
Organism: Providencia stuartii ATCC 33672 (Prokaryotes > Bacteria > Enterobacteria > Providencia)
Derived from the reference map by orthology, which does not show that the pathway is active here.

Reactions:
- 3-[(3aS,4S,5R,7aS)-5-Hydroxy-7a-methyl-1-oxooctahydro-1H-inden-4-yl]-3-oxopropanoyl-CoA => Acetyl-CoA + (3aS,4S,5R,7aS)-5-Hydroxy-7a-methyl-1-oxooctahydro-1H-indene-4-carboxyl-CoA. 3-[(3aS,4S,5R,7aS)-5-Hydroxy-7a-methyl-1-oxooctahydro-1H-inden-4-yl]-3-oxopropanoyl-CoA + CoA <=> (3aS,4S,5R,7aS)-5-Hydroxy-7a-methyl-1-oxooctahydro-1H-indene-4-carboxyl-CoA + Acetyl-CoA (R13479, EC 2.3.1.16). Catalysed by acetyl-CoA acyltransferase: fadA (DR96_1633), fadI (DR96_3703).
- 9-Carboxy-6-methyl-3,7-dioxononanoyl-CoA => Acetyl-CoA + 7-Carboxy-4-methyl-5-oxoheptanoyl-CoA. 9-Carboxy-6-methyl-3,7-dioxononanoyl-CoA + CoA <=> 7-Carboxy-4-methyl-5-oxoheptanoyl-CoA + Acetyl-CoA (R13483, EC 2.3.1.16). Catalysed by acetyl-CoA acyltransferase: fadA, fadI.
- 3,24-Dioxocholest-4-en-26-oyl-CoA => Propanoyl-CoA + 3-Oxochol-4-en-24-oyl-CoA. 3,24-Dioxocholest-4-en-26-oyl-CoA + CoA <=> 3-Oxochol-4-en-24-oyl-CoA + Propanoyl-CoA (R13467, EC 2.3.1.16). Catalysed by acetyl-CoA acyltransferase: fadA, fadI.
- 3,22-Dioxochol-4-en-24-oyl-CoA => Acetyl-CoA + 3-Oxopregnene-20-carboxyl-CoA. 3,22-Dioxochol-4-en-24-oyl-CoA + CoA <=> 3-Oxopregnene-20-carboxyl-CoA + Acetyl-CoA (R13471, EC 2.3.1.16). Catalysed by acetyl-CoA acyltransferase: fadA, fadI.

Name of this pathway: Steroid degradation - Providencia stuartii ATCC 33672
KEGG pathway psx00984
Class: Metabolism > Xenobiotics biodegradation and metabolism
